One subsystem of GCA_000297775.1 (dienerlab/2026_strain_course), a genome-scale metabolic model of an organism or community that the file does not name: 12 reactions and 3 genes.

- H2O + NAD + alpha-Tolualdehyde <=> H+ + NADH + PACT in the cytosol. Phenylacetaldehyde:NAD+ oxidoreductase (EC 1.2.1.39), encoded by JH815515_1_68 or JH815516_1_188. KEGG R02536; MetaNetX MNXR95743.
- 2-Oxoglutarate + L-Aspartate <=> Oxaloacetate + L-Glutamate in the cytosol. L-Aspartate:2-oxoglutarate aminotransferase (EC 2.6.1.1, 2.6.1.57, 2.6.1.27), encoded by JH815513_1_412. KEGG R00355; MetaNetX MNXR96079.
- 2-Oxoglutarate + L-Tryptophan <=> L-Glutamate + Indolepyruvate in the cytosol. L-Tryptophan:2-oxoglutarate aminotransferase (EC 2.6.1.1, 2.6.1.57, 2.6.1.27), encoded by JH815513_1_412. KEGG R00684; MetaNetX MNXR104947.
- 2-Oxoglutarate + L-Phenylalanine <=> L-Glutamate + Phenylpyruvate in the cytosol. L-Phenylalanine:2-oxoglutarate aminotransferase (EC 2.6.1.1, 2.6.1.57, 2.6.1.27), encoded by JH815513_1_412. MetaNetX MNXR102631.
- 2-Oxoglutarate + L-Tyrosine <=> L-Glutamate + p-hydroxyphenylpyruvate in the cytosol. L-Tyrosine:2-oxoglutarate aminotransferase (EC 2.6.1.1, 2.6.1.57, 2.6.1.27), encoded by JH815513_1_412. KEGG R00734; MetaNetX MNXR105000.
- 2-Oxoglutarate + L-Cysteine <=> L-Glutamate + Mercaptopyruvate in the cytosol. L-Cysteine:2-oxoglutarate aminotransferase (EC 2.6.1.1, 2.6.1.57, 2.6.1.27), encoded by JH815513_1_412. KEGG R00895, R00896; MetaNetX MNXR96990.
- 2-Oxoglutarate + L-Cysteate <=> L-Glutamate + 3-Sulfopyruvate in the cytosol. L-Cysteate:2-oxoglutarate aminotransferase (EC 2.6.1.1, 2.6.1.57, 2.6.1.27), encoded by JH815513_1_412. KEGG R02433; MetaNetX MNXR95161.
- 2-Oxoglutarate + 3-Sulfinoalanine <=> L-Glutamate + 3-Sulfinopyruvate in the cytosol. 3-Sulfino-L-alanine:2-oxoglutarate aminotransferase (EC 2.6.1.1, 2.6.1.57, 2.6.1.27), encoded by JH815513_1_412. KEGG R02619; MetaNetX MNXR107620.
- 2-Oxoglutarate + 5-Hydroxy-L-tryptophan <=> L-Glutamate + 5-Hydroxyindolepyruvate in the cytosol. 5-Hydroxy-L-tryptophan:2-oxoglutarate aminotransferase (EC 2.6.1.1, 2.6.1.57, 2.6.1.27), encoded by JH815513_1_412. MetaNetX MNXR107675.
- L-Glutamate + 4-methylthio 2-oxobutyrate <=> L-Methionine + 2-Oxoglutarate in the cytosol. 2-keto-4-methylthiobutyrate transamination (EC 2.6.1.1, 2.6.1.57, 2.6.1.27), encoded by JH815513_1_412. KEGG R07396; MetaNetX MNXR95923.
- 2-Oxoglutarate + (2S,4R)-2-amino-4-hydroxypentanedioate <=> L-Glutamate + (2R)-2-hydroxy-4-oxopentanedioate in the cytosol. L-erythro-4-Hydroxyglutamate:2-oxoglutarate aminotransferase (EC 2.6.1.1, 2.6.1.57, 2.6.1.27), encoded by JH815513_1_412.
- Oxaloacetate + Pretyrosine <=> L-Aspartate + Prephenate in the cytosol. L-arogenate:2-oxoglutarate aminotransferase (EC 2.6.1.1, 2.6.1.57, 2.6.1.27), encoded by JH815513_1_412. KEGG R01731; MetaNetX MNXR107146.

Subsystem: L-phenylalanine degradation II (anaerobic)